Path2Models BMID000000141015: Butirosin and neomycin biosynthesis
Organism: Shewanella sp. (strain MR-4)
2 reactions and 5 genes.
The model assigns no subsystems; reactions are grouped by the KEGG pathway of their KEGG reaction, so a group may be only a fragment of its pathway. Arrows are two-way because the pipeline did not curate directions.

1. FMNH2:NAD+ oxidoreductase, EC 1.5.1.-, 1.5.1.29, 1.5.1.39, 1.5.1.41, 1.5.1.42
   2 H(+) + NADH(2-) + flavin mononucleotide <-> FMNH2 + NAD(+)  (intracellular)
   Genes: Shewmr4_0505 or MetaCyc_GI2N_1207_MONOMER or MetaCyc_GI2N_2322_MONOMER

2. FMNH2:NADP+ oxidoreductase, EC 1.5.1.-, 1.5.1.29, 1.5.1.38, 1.5.1.39
   2 H(+) + flavin mononucleotide + NADPH <-> FMNH2 + NADP(+)  (intracellular)
   Genes: Shewmr4_0505 or MetaCyc_GI2N_528_MONOMER or MetaCyc_GI2N_3123_MONOMER